One subsystem of 154046.0 (lanl/friendlyNets), a genome-scale metabolic model of Hungatella hathewayi: 7 reactions and 6 genes.
The model file names no subsystems; reactions are grouped by the subsystem or pathway that their identifiers have in BiGG, VMH, KEGG or MetaCyc, so a group may be only a fragment of its pathway.

1. UDP-N-acetylmuramoyl-L-alanyl-D-glutamyl-L-lysine:alanyl-D-alanine, EC 6.3.2.10
   Ala-Ala + UDP-N-acetylmuramoyl-L-alanyl-gamma-D-glutamyl-L-lysine + ATP -> ADP + Phosphate + H+ + UDPMurAc(oyl-L-Ala-D-gamma-Glu-L-Lys-D-Ala-D-Ala)  (cytosol)
   Genes: NQ487_RS15520

2. UDPMurAc(oyl-L-Ala-D-gamma-Glu-L-Lys-D-Ala-D-Ala):undecaprenyl-phosphate phospho-N-acetylmuramoyl-pentapeptide-transferase, EC 2.7.8.13
   Undecaprenylphosphate + UDPMurAc(oyl-L-Ala-D-gamma-Glu-L-Lys-D-Ala-D-Ala) <-> MurAc(oyl-L-Ala-D-gamma-Glu-L-Lys-D-Ala-D-Ala)-diphospho- undecaprenol + UMP  (cytosol)
   Genes: mraY

3. UDP-N-acetylmuramoyl-L-alanyl-gamma-D-glutamyl-meso-2,6-diaminopimeloyl-D-alanyl-D-alanine:undecaprenyl-phosphate phospho-N-acetylmuramoyl-pentapeptide-transferase, EC 2.7.8.13
   UDP-N-acetylmuramoyl-L-alanyl-D-glutamyl-6-carboxy-L-lysyl-D-alanyl- D-alanine + Undecaprenylphosphate <-> UMP + Undecaprenyl-diphospho-N-acetylmuramoyl-L-alanyl-D-glutamyl-meso-2-6-diaminopimeloyl-D-alanyl-D-alanine  (cytosol)
   Genes: mraY

4. UDP-N-acetyl-D-glucosamine:undecaprenyl-diphospho-N-acetylmuramoyl-L-alanyl-gamma-D-glutamyl-meso-2,6-diaminopimeloyl-D-alanyl-D-alanine 4-beta-N-acetylglucosaminlytransferase, EC 2.4.1.227
   UDP-N-acetylglucosamine + Undecaprenyl-diphospho-N-acetylmuramoyl-L-alanyl-D-glutamyl-meso-2-6-diaminopimeloyl-D-alanyl-D-alanine <-> UDP + Undecaprenyl-diphospho-N-acetylmuramoyl--N-acetylglucosamine-L-ala-D-glu-meso-2-6-diaminopimeloyl-D-ala-D-ala  (cytosol)
   Genes: murG

5. UDP-N-acetyl-D-glucosamine:N-acetyl-alpha-D-muramyl(oyl-L-Ala-gamma-D-Glu-L-Lys-D-Ala-D-Ala)-diphosphoundecaprenol 4-beta-N-acetylglucosaminlytransferase, EC 2.4.1.227
   UDP-N-acetylglucosamine + MurAc(oyl-L-Ala-D-gamma-Glu-L-Lys-D-Ala-D-Ala)-diphospho- undecaprenol <-> UDP + Undecaprenyl-diphospho-N-acetylmuramoyl-(N-acetylglucosamine)-L-alanyl-gamma-D-glutamyl-L-lysyl-D-alanyl-D-alanine  (cytosol)
   Genes: murG

6. Undecaprenyl-diphospho-N-acetylmuramoyl-(N-acetylglucosamine)-L-alanyl-gamma-D-glutamyl-L-lysyl-D-alanyl-D-alanine:ammonia ligase (ADP-forming), EC 6.3.5.-
   Undecaprenyl-diphospho-N-acetylmuramoyl-(N-acetylglucosamine)-L-alanyl-gamma-D-glutamyl-L-lysyl-D-alanyl-D-alanine + ATP + NH3 -> Undecaprenyl-diphospho-N-acetylmuramoyl-(N-acetylglucosamine)-L-alanyl-D-isoglutaminyl-L-lysyl-D-alanyl-D-alanine + ADP + Phosphate + H+  (cytosol)
   Genes: glnA or glnA

7. Undecaprenyl-diphosphate phosphohydrolase, EC 3.6.1.27
   H2O + Bactoprenyl diphosphate -> Phosphate + 2 H+ + Undecaprenylphosphate  (cytosol)
   Genes: NQ487_RS25620 or WP_034858538.1

Subsystem: Peptidoglycan biosynthesis